Organism: Escherichia coli O157:H7
Category: Metabolite Pathway / Metabolic
Propagated by homology from SMP0641480

Summary:
Phospholipids are membrane components in E. coli. The major phospholipids of E. coli are phosphatidylethanolamine, phosphatidylglycerol, and cardiolipin. All phospholipids contain sn-glycerol-3-phosphate esterified with fatty acids at the sn-1 and sn-2 positions. The reaction starts from a glycerone phosphate (dihydroxyacetone phosphate) produced in glycolysis. The glycerone phosphate is transformed into an sn-glycerol 3-phosphate (glycerol 3 phosphate) by NADPH-driven glycerol-3-phosphate dehydrogenase. sn-Glycerol 3-phosphate is transformed to a 1-acyl-sn-glycerol 3-phosphate (lysophosphatidic acid). This can be achieved by an sn-glycerol-3-phosphate acyltransferase that interacts either with a long-chain acyl-CoA or with an acyl-[acp]. The 1-acyl-sn-glycerol 3-phosphate is transformed into a 1,2-diacyl-sn-glycerol 3-phosphate (phosphatidic acid) through a 1-acylglycerol-3-phosphate O-acyltransferase. This compound is then converted into a CPD-diacylglycerol through a CTP phosphatidate cytididyltransferase. CPD-diacylglycerol can be transformed either into an L-1-phosphatidylserine or an L-1-phosphatidylglycerol-phosphate through a phosphatidylserine synthase or a phosphatidylglycerophosphate synthase, respectively. The L-1-phosphatidylserine transforms into L-1-phosphatidylethanolamine through a phosphatidylserine decarboxylase. On the other hand, L-1-phosphatidylglycerol-phosphate gets transformed into an L-1-phosphatidyl-glycerol through a phosphatidylglycerophosphatase. These 2 products combine to produce a cardiolipin and an ethanolamine. The L-1 phosphatidyl-glycerol can also interact with cardiolipin synthase resulting in a glycerol and a cardiolipin.

References:
PMID 8041620, PMID 9278503, PMID 16738553, PMID 10074094, PMID 6251087, PMID 6997313, PMID 1557036, PMID 2995358, PMID 2002065, PMID 9205837, PMID 3042771, PMID 7610040, PMID 2846511, PMID 8940025, PMID 9097039, PMID 2846510, PMID 8905232

Pathway: Cardiolipin Biosynthesis CL(16:1(9Z)/16:1(9Z)/18:1(9Z)/14:0) (SMP0676291)